A KEGG organism pathway
Organism: Curtobacterium sp. MR_MD2014 (Prokaryotes > Bacteria > Actinomycetota > Curtobacterium)
The steps and any description are KEGG's general ones. This genome's genes are matched to them by orthology.

## Reaction sequence 1
1. L-Aspartate => 4-Phospho-L-aspartate. ATP + L-Aspartate <=> ADP + 4-Phospho-L-aspartate (R00480, EC 2.7.2.4). Catalysed by aspartate kinase: NI26_10815.
2. 4-Phospho-L-aspartate => L-Aspartate 4-semialdehyde. L-Aspartate 4-semialdehyde + Orthophosphate + NADP+ <=> 4-Phospho-L-aspartate + NADPH + H+ (R02291, EC 1.2.1.11). Catalysed by aspartate-semialdehyde dehydrogenase: NI26_10810.
3. L-Aspartate 4-semialdehyde => (2S,4S)-4-Hydroxy-2,3,4,5-tetrahydrodipicolinate. L-Aspartate 4-semialdehyde + Pyruvate <=> (2S,4S)-4-Hydroxy-2,3,4,5-tetrahydrodipicolinate + H2O (R10147, EC 4.3.3.7). Catalysed by 4-hydroxy-tetrahydrodipicolinate synthase: NI26_05330.
4. (2S,4S)-4-Hydroxy-2,3,4,5-tetrahydrodipicolinate => 2,3,4,5-Tetrahydrodipicolinate. 2,3,4,5-Tetrahydrodipicolinate + NAD+ + H2O <=> (2S,4S)-4-Hydroxy-2,3,4,5-tetrahydrodipicolinate + NADH + H+ (R04198, EC 1.17.1.8). Catalysed by 4-hydroxy-tetrahydrodipicolinate reductase: NI26_05305. Alternatively: 2,3,4,5-Tetrahydrodipicolinate + NADP+ + H2O <=> (2S,4S)-4-Hydroxy-2,3,4,5-tetrahydrodipicolinate + NADPH + H+ (R04199, EC 1.17.1.8). Catalysed by 4-hydroxy-tetrahydrodipicolinate reductase: NI26_05305.
5. 2,3,4,5-Tetrahydrodipicolinate => N-Succinyl-2-L-amino-6-oxoheptanedioate. Succinyl-CoA + 2,3,4,5-Tetrahydrodipicolinate + H2O <=> CoA + N-Succinyl-2-L-amino-6-oxoheptanedioate (R04365, EC 2.3.1.117). Catalysed by 2,3,4,5-tetrahydropyridine-2,6-dicarboxylate N-succinyltransferase: NI26_04200.
6. N-Succinyl-2-L-amino-6-oxoheptanedioate <=> N-Succinyl-LL-2,6-diaminoheptanedioate. N-Succinyl-LL-2,6-diaminoheptanedioate + 2-Oxoglutarate <=> N-Succinyl-2-L-amino-6-oxoheptanedioate + L-Glutamate (R04475, EC 2.6.1.17). Catalysed by acetylornithine/N-succinyldiaminopimelate aminotransferase: NI26_13750; N-succinyldiaminopimelate aminotransferase: NI26_04345.
7. N-Succinyl-LL-2,6-diaminoheptanedioate => LL-2,6-Diaminoheptanedioate. N-Succinyl-LL-2,6-diaminoheptanedioate + H2O <=> Succinate + LL-2,6-Diaminoheptanedioate (R02734, EC 3.5.1.18). Catalysed by succinyl-diaminopimelate desuccinylase: NI26_04205.
8. LL-2,6-Diaminoheptanedioate <=> meso-2,6-Diaminoheptanedioate (R02735, EC 5.1.1.7). Catalysed by diaminopimelate epimerase: NI26_05400.
9. meso-2,6-Diaminoheptanedioate => L-Lysine. meso-2,6-Diaminoheptanedioate <=> L-Lysine + CO2 (R00451, EC 4.1.1.20). Catalysed by diaminopimelate decarboxylase: NI26_09130.

## Further reactions
- 2-Oxoadipate <=> L-2-Aminoadipate. L-2-Aminoadipate + 2-Oxoglutarate <=> 2-Oxoadipate + L-Glutamate (R01939, EC 2.6.1.39). Catalysed by 2-aminoadipate transaminase: NI26_16060.
- meso-2,6-Diaminoheptanedioate => UDP-N-acetylmuramoyl-L-alanyl-gamma-D-glutamyl-meso-2,6-diaminopimelate. ATP + UDP-N-acetylmuramoyl-L-alanyl-D-glutamate + meso-2,6-Diaminoheptanedioate <=> ADP + Orthophosphate + UDP-N-acetylmuramoyl-L-alanyl-gamma-D-glutamyl-meso-2,6-diaminopimelate (R02788, EC 6.3.2.13). Catalysed by UDP-N-acetylmuramoyl-L-alanyl-D-glutamate--2,6-diaminopimelate ligase: NI26_06355.
- UDP-N-acetylmuramoyl-L-alanyl-gamma-D-glutamyl-meso-2,6-diaminopimelate => UDP-N-acetylmuramoyl-L-alanyl-D-glutamyl-6-carboxy-L-lysyl-D-alanyl-D-alanine. ATP + UDP-N-acetylmuramoyl-L-alanyl-gamma-D-glutamyl-meso-2,6-diaminopimelate + D-Alanyl-D-alanine <=> ADP + Orthophosphate + UDP-N-acetylmuramoyl-L-alanyl-D-glutamyl-6-carboxy-L-lysyl-D-alanyl-D-alanine (R04617, EC 6.3.2.10). Catalysed by UDP-N-acetylmuramoyl-tripeptide--D-alanyl-D-alanine ligase: NI26_06360.
- L-Homoserine <=> L-Aspartate 4-semialdehyde. L-Homoserine + NAD+ <=> L-Aspartate 4-semialdehyde + NADH + H+ (R01773, EC 1.1.1.3). Catalysed by homoserine dehydrogenase: NI26_09125.
- L-Homoserine <=> L-Aspartate 4-semialdehyde. L-Homoserine + NADP+ <=> L-Aspartate 4-semialdehyde + NADPH + H+ (R01775, EC 1.1.1.3). Catalysed by homoserine dehydrogenase: NI26_09125.

Name of this pathway: Lysine biosynthesis - Curtobacterium sp. MR_MD2014
KEGG pathway cum00300
Class: Metabolism > Amino acid metabolism

## Modules complete in this genome
- Lysine biosynthesis, succinyl-DAP pathway, aspartate => lysine (M00016)
